Membrane Lipid Metabolism in Odoribacter laneus YIT 12061
Subsystem of EMBL GEMs Odoribacter laneus YIT 12061, a genome-scale metabolic model of Odoribacter laneus YIT 12061. It holds 42 reactions and 12 genes.
The model file names no subsystems; reactions are grouped by the subsystem or pathway that their identifiers have in BiGG, VMH, KEGG or MetaCyc, so a group may be only a fragment of its pathway.

- 3-Oxooctadecanoyl-CoA + CoA ⇌ Acetyl-CoA + Palmitoyl-CoA (n-C16:0CoA) in the cytosol. Acetyl-CoA acyltransferase (hexadecanoyl-CoA), (r), no gene assigned.
- 2 Acetyl-CoA ⇌ Acetoacetyl-CoA + CoA in the cytosol. Acetyl-CoA C-acetyltransferase (EC 2.3.1.9), no gene assigned.
- Acetoacetyl-CoA + H+ + NADH ⇌ (S)-3-Hydroxybutanoyl-CoA + NAD+ in the cytosol. 3-hydroxyacyl-CoA dehydrogenase (acetoacetyl-CoA) (EC 1.1.1.35), encoded by HMPREF9449_RS10265 [WP_009137188_1].
- (S)-3-Hydroxybutanoyl-CoA ⇌ Crotonoyl-CoA + H2O in the cytosol. 3-hydroxyacyl-CoA dehydratase (3-hydroxybutanoyl-CoA) (EC 4.2.1.55), encoded by HMPREF9449_RS10270 [WP_009137189_1].
- Butanoyl-CoA + FAD ⇌ Crotonoyl-CoA + FADH2 in the cytosol. Acyl-CoA dehydrogenase (butanoyl-CoA) (EC 1.3.99.3), encoded by HMPREF9449_RS10285 [WP_009137192_1].
- Acetyl-CoA + Butanoyl-CoA ⇌ 3-Oxohexanoyl-CoA + CoA in the cytosol. Acetyl-CoA C-acyltransferase (butanoyl-CoA) (r) (EC 2.3.1.9), no gene assigned.
- 3-Oxohexanoyl-CoA + H+ + NADH ⇌ (S)-3-Hydroxyhexanoyl-CoA + NAD+ in the cytosol. 3-hydroxyacyl-CoA dehydrogenase (3-oxohexanoyl-CoA) (EC 1.1.1.35), encoded by HMPREF9449_RS10265 [WP_009137188_1].
- (S)-3-Hydroxyhexanoyl-CoA ⇌ H2O + Trans-Hex-2-enoyl-CoA in the cytosol. 3-hydroxyacyl-CoA dehydratase (3-hydroxyhexanoyl-CoA) (EC 4.2.1.74), encoded by HMPREF9449_RS10270 [WP_009137189_1].
- FAD + Hexanoyl-CoA (n-C6:0CoA) ⇌ FADH2 + Trans-Hex-2-enoyl-CoA in the cytosol. Acyl-CoA dehydrogenase (hexanoyl-CoA) (EC 1.3.99.3), encoded by HMPREF9449_RS10285 [WP_009137192_1].
- Acetyl-CoA + Hexanoyl-CoA (n-C6:0CoA) ⇌ 3-Oxooctanoyl-CoA + CoA in the cytosol. Acetyl-CoA C-acyltransferase (hexanoyl-CoA) (r) (EC 2.3.1.9), no gene assigned.
- 3-Oxooctanoyl-CoA + H+ + NADH ⇌ (S)-3-Hydroxyoctanoyl-CoA + NAD+ in the cytosol. 3-hydroxyacyl-CoA dehydrogenase (3-oxooctanoyl-CoA) (EC 1.1.1.35), encoded by HMPREF9449_RS10265 [WP_009137188_1].
- (S)-3-Hydroxyoctanoyl-CoA ⇌ H2O + Trans-Oct-2-enoyl-CoA in the cytosol. 3-hydroxyacyl-CoA dehydratase (3-hydroxyoctanoyl-CoA) (EC 4.2.1.74), encoded by HMPREF9449_RS10270 [WP_009137189_1].
- FAD + Octanoyl-CoA (n-C8:0CoA) ⇌ FADH2 + Trans-Oct-2-enoyl-CoA in the cytosol. Acyl-CoA dehydrogenase (octanoyl-CoA) (EC 1.3.99.3), encoded by HMPREF9449_RS10285 [WP_009137192_1].
- (S)-3-Hydroxyoctanoyl-CoA + NAD+ → 3-Oxooctanoyl-CoA + H+ + NADH in the cytosol. 3-hydroxyacyl-CoA dehydrogenase (3-oxooctanoyl-CoA) (EC 1.1.1.35), no gene assigned.
- Acetyl-CoA + Octanoyl-CoA (n-C8:0CoA) ⇌ 3-Oxodecanoyl-CoA + CoA in the cytosol. Acetyl-CoA C-acyltransferase (octanoyl-CoA) (r) (EC 2.3.1.9), no gene assigned.
- 3-Oxodecanoyl-CoA + H+ + NADH ⇌ (S)-3-Hydroxydecanoyl-CoA + NAD+ in the cytosol. 3-hydroxyacyl-CoA dehydrogenase (3-oxodecanoyl-CoA) (EC 1.1.1.35), encoded by HMPREF9449_RS10265 [WP_009137188_1].
- (S)-3-Hydroxydecanoyl-CoA ⇌ Trans-Dec-2-enoyl-CoA + H2O in the cytosol. 3-hydroxyacyl-CoA dehydratase (3-hydroxydecanoyl-CoA) (EC 4.2.1.74), encoded by HMPREF9449_RS10270 [WP_009137189_1].
- Decanoyl-CoA (n-C10:0CoA) + FAD ⇌ Trans-Dec-2-enoyl-CoA + FADH2 in the cytosol. Acyl-CoA dehydrogenase (decanoyl-CoA) (EC 1.3.99.3), encoded by HMPREF9449_RS10285 [WP_009137192_1].
- (S)-3-Hydroxydecanoyl-CoA + NAD+ → 3-Oxodecanoyl-CoA + H+ + NADH in the cytosol. 3-hydroxyacyl-CoA dehydrogenase (3-oxodecanoyl-CoA) (EC 1.1.1.35), no gene assigned.
- Acetyl-CoA + Tetradecanoyl-CoA (n-C14:0CoA) ⇌ 3-Oxohexadecanoyl-CoA + CoA in the cytosol. Acetyl-CoA C-acyltransferase (tetradecanoyl-CoA) (r) (EC 2.3.1.9), no gene assigned.
- 3-Oxohexadecanoyl-CoA + H+ + NADH ⇌ (S)-3-Hydroxyhexadecanoyl-CoA + NAD+ in the cytosol. 3-hydroxyacyl-CoA dehydrogenase (3-oxohexadecanoyl-CoA) (EC 1.1.1.35), encoded by HMPREF9449_RS10265 [WP_009137188_1].
- (S)-3-Hydroxyhexadecanoyl-CoA ⇌ H2O + Trans-Hexadec-2-enoyl-CoA in the cytosol. 3-hydroxyacyl-CoA dehydratase (3-hydroxyhexadecanoyl-CoA) (EC 4.2.1.74), encoded by HMPREF9449_RS10270 [WP_009137189_1].
- FAD + Palmitoyl-CoA (n-C16:0CoA) ⇌ FADH2 + Trans-Hexadec-2-enoyl-CoA in the cytosol. Acyl-CoA dehydrogenase (hexadecanoyl-CoA) (EC 1.3.99.3), encoded by HMPREF9449_RS10285 [WP_009137192_1].
- Hexadecenoyl-CoA (n-C16:1CoA) ⇌ Trans-Hexadec-2-enoyl-CoA in the cytosol. 3-cis-2-trans-enoyl-CoA isomerase (EC 5.3.3.8), encoded by HMPREF9449_RS10270 [WP_009137189_1].
- Acetyl-CoA + ATP + Bicarbonate → ADP + H+ + Malonyl-CoA + Phosphate in the cytosol. Acetyl-CoA carboxylase (EC 6.4.1.2), encoded by HMPREF9449_RS09130 [WP_009136969_1] and HMPREF9449_RS09135 [WP_009136970_1].
- Acyl carrier protein + Malonyl-CoA ⇌ CoA + Malonyl-[acyl-carrier protein] in the cytosol. Malonyl-CoA-ACP transacylase (EC 2.3.1.86), encoded by fabD [WP_009137110_1] or fabD [WP_009138216_1].
- Acetyl-ACP + H+ + Malonyl-[acyl-carrier protein] → Acyl carrier protein + Acetoacetyl-ACP + CO2 in the cytosol. Beta-ketoacyl-ACP synthase (EC 2.3.1.86), encoded by WP_009135265.1 or fabF [WP_009137765_1] or HMPREF9449_RS13875 [WP_009137900_1] or (HMPREF9449_RS09555 [WP_009137055_1] and fabF [WP_009137765_1]).
- Acyl carrier protein + Acetyl-CoA ⇌ Acetyl-ACP + CoA in the cytosol. Acetyl-CoA ACP transacylase (EC 2.3.1.86), encoded by WP_009135265.1 or HMPREF9449_RS09555 [WP_009137055_1] or fabF [WP_009137765_1] or HMPREF9449_RS13875 [WP_009137900_1].
- Acetyl-CoA + H+ + Malonyl-[acyl-carrier protein] → Acetoacetyl-ACP + CO2 + CoA in the cytosol. Beta-ketoacyl-ACP synthase (2) (EC 2.3.1.180), encoded by WP_009135265.1 or HMPREF9449_RS09555 [WP_009137055_1] or fabF [WP_009137765_1] or HMPREF9449_RS13875 [WP_009137900_1] or (HMPREF9449_RS09555 [WP_009137055_1] and fabF [WP_009137765_1]).
- Dodecanoyl-ACP (n-C12:0ACP) + 2 H+ + Malonyl-[acyl-carrier protein] + NADPH → (R)-3-Hydroxytetradecanoyl-[acyl-carrier protein] + Acyl carrier protein + CO2 + NADP+ in the cytosol. 3-hydroxy-myristoyl-ACP synthesis, encoded by (fabG [WP_009136038_1] and HMPREF9449_RS09555 [WP_009137055_1] and fabF [WP_009137765_1]) or (HMPREF9449_RS09555 [WP_009137055_1] and fabF [WP_009137765_1] and WP_040611226.1).
- H+ + Malonyl-[acyl-carrier protein] → Acetyl-ACP + CO2 in the cytosol. Malonyl-ACP decarboxylase (EC 4.1.1.87), encoded by WP_009135265.1 or fabF [WP_009137765_1] or HMPREF9449_RS13875 [WP_009137900_1].
- Dodecanoyl-CoA (n-C12:0CoA) + FAD → Trans-Dodec-2-enoyl-CoA + FADH2 in the cytosol. Acyl-CoA dehydrogenase (dodecanoyl-CoA) (EC 1.3.99.3), encoded by HMPREF9449_RS10285 [WP_009137192_1].
- (S)-3-Hydroxydodecanoyl-CoA ⇌ Trans-Dodec-2-enoyl-CoA + H2O in the cytosol. 3-hydroxyacyl-CoA dehydratase (3-hydroxydodecanoyl-CoA) (EC 4.2.1.74), encoded by HMPREF9449_RS10270 [WP_009137189_1].
- FAD + Tetradecanoyl-CoA (n-C14:0CoA) ⇌ FADH2 + Trans-Tetradec-2-enoyl-CoA in the cytosol. Acyl-CoA dehydrogenase (tetradecanoyl-CoA) (EC 1.3.99.3), encoded by HMPREF9449_RS10285 [WP_009137192_1].
- Tetradecenoyl-CoA (n-C14:1CoA) ⇌ Trans-Tetradec-2-enoyl-CoA in the cytosol. 3-cis-2-trans-enoyl-CoA isomerase (EC 5.3.3.8), encoded by HMPREF9449_RS10270 [WP_009137189_1].
- (S)-3-Hydroxytetradecanoyl-CoA ⇌ H2O + Trans-Tetradec-2-enoyl-CoA in the cytosol. 3-hydroxyacyl-CoA dehydratase (3-hydroxytetradecanoyl-CoA) (EC 4.2.1.74), encoded by HMPREF9449_RS10270 [WP_009137189_1].
- FAD + Stearoyl-CoA (n-C18:0CoA) ⇌ FADH2 + Trans-Octadec-2-enoyl-CoA in the cytosol. Acyl-CoA dehydrogenase (octadecanoyl-CoA), encoded by HMPREF9449_RS10285 [WP_009137192_1].
- Octadecenoyl-CoA (n-C18:1CoA) ⇌ Trans-Octadec-2-enoyl-CoA in the cytosol. 3-cis-2-trans-enoyl-CoA isomerase (EC 5.3.3.8), encoded by HMPREF9449_RS10270 [WP_009137189_1].
- (S)-3-Hydroxyoctadecanoyl-CoA ⇌ H2O + Trans-Octadec-2-enoyl-CoA in the cytosol. 3-hydroxyacyl-CoA dehydratase (3-hydroxyoctadecanoyl-CoA) (EC 4.2.1.134), encoded by HMPREF9449_RS10270 [WP_009137189_1].
- 3-Oxododecanoyl-CoA + H+ + NADH ⇌ (S)-3-Hydroxydodecanoyl-CoA + NAD+ in the cytosol. 3-hydroxyacyl-CoA dehydrogenase (3-oxododecanoyl-CoA) (EC 1.1.1.35), encoded by HMPREF9449_RS10265 [WP_009137188_1].
- 3-Oxotetradecanoyl-CoA + H+ + NADH ⇌ (S)-3-Hydroxytetradecanoyl-CoA + NAD+ in the cytosol. 3-hydroxyacyl-CoA dehydrogenase (3-oxotetradecanoyl-CoA) (EC 1.1.1.35), encoded by HMPREF9449_RS10265 [WP_009137188_1].
- 3-Oxooctadecanoyl-CoA + H+ + NADH ⇌ (S)-3-Hydroxyoctadecanoyl-CoA + NAD+ in the cytosol. 3-hydroxyacyl-CoA dehydrogenase (3-oxooctadecanoyl-CoA), peroxisomal (EC 1.1.1.35), encoded by HMPREF9449_RS10265 [WP_009137188_1].

Genes: HMPREF9449_RS09130, HMPREF9449_RS09135, HMPREF9449_RS10285, WP_009135265.1, HMPREF9449_RS09555, fabF, HMPREF9449_RS13875, HMPREF9449_RS10270, HMPREF9449_RS10265, fabG, WP_040611226.1, fabD